Glycerophospholipid metabolism in an organism or community that the file does not name (part 2 of 2)
Subsystem of GCF_000349945.1 (allons42/eBiota), a genome-scale metabolic model of an organism or community that the file does not name. It holds 172 reactions and 21 genes.
The model file names no subsystems; reactions are grouped by the subsystem or pathway that their identifiers have in BiGG, VMH, KEGG or MetaCyc, so a group may be only a fragment of its pathway.

88. Diacylglycerol kinase (n-C16:1)
   1,2-Diacyl-sn-glycerol (dihexadec-9-enoyl, n-C16:1) + ATP -> ADP + H+ + 1,2-dihexadec-9-enoyl-sn-glycerol 3-phosphate  (cytosol)
   Genes: WP_015437336.1

89. Diacylglycerol kinase (n-C18:1)
   1,2-Diacyl-sn-glycerol (dioctadec-11-enoyl, n-C18:1) + ATP -> ADP + H+ + 1,2-dioctadec-11-enoyl-sn-glycerol 3-phosphate  (cytosol)
   Genes: WP_015437336.1

90. Glycerophosphodiester phosphodiesterase (Glycerophosphocholine), EC 3.1.4.46
   Sn-Glycero-3-phosphocholine + H2O -> Choline + Glycerol 3-phosphate + H+  (cytosol)
   Genes: WP_015434764.1

91. Glycerol-3-phosphate acyltransferase (C12:0), EC 2.3.1.15
   Dodecanoyl-ACP (n-C12:0ACP) + Glycerol 3-phosphate -> 1-dodecanoyl-sn-glycerol 3-phosphate + Acyl carrier protein  (cytosol)
   Genes: WP_015436455.1 or WP_015436459.1

92. Glycerol-3-phosphate acyltransferase (C14:0), EC 2.3.1.15
   Glycerol 3-phosphate + Myristoyl-ACP (n-C14:0ACP) -> 1-tetradecanoyl-sn-glycerol 3-phosphate + Acyl carrier protein  (cytosol)
   Genes: WP_015436455.1 or WP_015436459.1

93. Glycerol-3-phosphate acyltransferase (C14:1), EC 2.3.1.15
   Glycerol 3-phosphate + Cis-tetradec-7-enoyl-[acyl-carrier protein] (n-C14:1) -> 1-tetradec-7-enoyl-sn-glycerol 3-phosphate + Acyl carrier protein  (cytosol)
   Genes: WP_015436455.1

94. Glycerol-3-phosphate acyltransferase (C16:0), EC 2.3.1.15
   Glycerol 3-phosphate + Palmitoyl-ACP (n-C16:0ACP) -> 1-hexadecanoyl-sn-glycerol 3-phosphate + Acyl carrier protein  (cytosol)
   Genes: WP_015436455.1 or WP_015436459.1

95. Glycerol-3-phosphate acyltransferase (C16:1), EC 2.3.1.15
   Glycerol 3-phosphate + Cis-hexadec-9-enoyl-[acyl-carrier protein] (n-C16:1) -> 1-hexadec-9-enoyl-sn-glycerol 3-phosphate + Acyl carrier protein  (cytosol)
   Genes: WP_015436455.1 or WP_015436459.1

96. Glycerol-3-phosphate acyltransferase (C18:0), EC 2.3.1.15
   Glycerol 3-phosphate + Octadecanoyl-ACP (n-C18:0ACP) -> 1-octadecanoyl-sn-glycerol 3-phosphate + Acyl carrier protein  (cytosol)
   Genes: WP_015436455.1 or WP_015436459.1

97. Glycerol-3-phosphate acyltransferase (C18:1), EC 2.3.1.15
   Glycerol 3-phosphate + Cis-octadec-11-enoyl-[acyl-carrier protein] (n-C18:1) -> 1-octadec-11-enoyl-sn-glycerol 3-phosphate + Acyl carrier protein  (cytosol)
   Genes: WP_015436455.1 or WP_015436459.1

98. Glycerol-3-phosphate dehydrogenase (NAD), EC 1.1.1.94
   Glycerol 3-phosphate + NAD+ <-> Dihydroxyacetone phosphate + H+ + NADH  (cytosol)
   Genes: WP_015434641.1 or WP_015436607.1

99. Glycerol-3-phosphate dehydrogenase (NADP), EC 1.1.1.94
   Dihydroxyacetone phosphate + H+ + NADPH -> Glycerol 3-phosphate + NADP+  (cytosol)
   Genes: WP_015434641.1

100. Glycerophosphodiester phosphodiesterase (Glycerophosphoserine), EC 3.1.4.46
   Glycerophosphoserine + H2O -> Glycerol 3-phosphate + H+ + L-Serine  (cytosol)
   Genes: WP_015434764.1

101. Glycerophosphodiester phosphodiesterase (Glycerophosphoinositol), EC 3.1.4.44
   Sn-Glycero-3-phospho-1-inositol + H2O -> Glycerol 3-phosphate + H+ + Myo-Inositol  (cytosol)
   Genes: WP_015434764.1

102. Lysophospholipase L2 (2-acylglycerophosphotidate, n-C12:0), EC 3.1.1.5
   2-dodecanoyl-sn-glycerol 3-phosphate + H2O -> Dodecanoate (n-C12:0) + Glycerol 3-phosphate + 2 H+  (cytosol)
   Genes: WP_015433935.1

103. Lysophospholipase L2 (2-acylglycerophosphotidate, n-C14:0), EC 3.1.1.5
   2-tetradecanoyl-sn-glycerol 3-phosphate + H2O -> Glycerol 3-phosphate + 2 H+ + Tetradecanoate (n-C14:0)  (cytosol)
   Genes: WP_015433935.1

104. Lysophospholipase L2 (2-acylglycerophosphotidate, n-C14:1), EC 3.1.1.5
   2-tetradec-7-enoyl-sn-glycerol 3-phosphate + H2O -> Glycerol 3-phosphate + 2 H+ + Tetradecenoate (n-C14:1)  (cytosol)
   Genes: WP_015433935.1

105. Lysophospholipase L2 (2-acylglycerophosphotidate, n-C16:0), EC 3.1.1.5
   2-hexadecanoyl-sn-glycerol 3-phosphate + H2O -> Glycerol 3-phosphate + 2 H+ + Hexadecanoate (n-C16:0)  (cytosol)
   Genes: WP_015433935.1

106. Lysophospholipase L2 (2-acylglycerophosphotidate, n-C16:1)
   2-hexadec-9-enoyl-sn-glycerol 3-phosphate + H2O -> Glycerol 3-phosphate + 2 H+ + Hexadecenoate (n-C16:1)  (cytosol)
   Genes: WP_015433935.1

107. Lysophospholipase L2 (2-acylglycerophosphotidate, n-C18:0), EC 3.1.1.5
   2-octadecanoyl-sn-glycerol 3-phosphate + H2O -> Glycerol 3-phosphate + 2 H+ + Octadecanoate (n-C18:0)  (cytosol)
   Genes: WP_015433935.1

108. Lysophospholipase L2 (2-acylglycerophosphotidate, n-C18:1)
   2-octadec-11-enoyl-sn-glycerol 3-phosphate + H2O -> Glycerol 3-phosphate + 2 H+ + Octadecenoate (n-C18:1)  (cytosol)
   Genes: WP_015433935.1

109. Lysophospholipase L2 (2-acylglycerophosphoethanolamine, n-C12:0)
   2-Acyl-sn-glycero-3-phosphoethanolamine (n-C12:0) + H2O -> Dodecanoate (n-C12:0) + Sn-Glycero-3-phosphoethanolamine + H+  (cytosol)
   Genes: WP_015433935.1

110. Glycerophosphodiester phosphodiesterase (Glycerophosphoethanolamine), EC 3.1.4.46
   Sn-Glycero-3-phosphoethanolamine + H2O -> Ethanolamine + Glycerol 3-phosphate + H+  (cytosol)
   Genes: WP_015434764.1

111. Lysophospholipase L2 (2-acylglycerophosphoethanolamine, n-C14:0)
   2-Acyl-sn-glycero-3-phosphoethanolamine (n-C14:0) + H2O -> Sn-Glycero-3-phosphoethanolamine + H+ + Tetradecanoate (n-C14:0)  (cytosol)
   Genes: WP_015433935.1

112. Lysophospholipase L2 (2-acylglycerophosphoethanolamine, n-C14:1)
   2-Acyl-sn-glycero-3-phosphoethanolamine (n-C14:1) + H2O -> Sn-Glycero-3-phosphoethanolamine + H+ + Tetradecenoate (n-C14:1)  (cytosol)
   Genes: WP_015433935.1

113. Lysophospholipase L2 (2-acylglycerophosphoethanolamine, n-C16:0), EC 3.1.1.5
   2-Acyl-sn-glycero-3-phosphoethanolamine (n-C16:0) + H2O -> Sn-Glycero-3-phosphoethanolamine + H+ + Hexadecanoate (n-C16:0)  (cytosol)
   Genes: WP_015433935.1 or WP_041656565.1

114. Lysophospholipase L2 (2-acylglycerophosphoethanolamine, n-C16:1)
   2-Acyl-sn-glycero-3-phosphoethanolamine (n-C16:1) + H2O -> Sn-Glycero-3-phosphoethanolamine + H+ + Hexadecenoate (n-C16:1)  (cytosol)
   Genes: WP_015433935.1

115. Lysophospholipase L2 (2-acylglycerophosphoethanolamine, n-C18:0), EC 3.1.1.5
   2-Acyl-sn-glycero-3-phosphoethanolamine (n-C18:0) + H2O -> Sn-Glycero-3-phosphoethanolamine + H+ + Octadecanoate (n-C18:0)  (cytosol)
   Genes: WP_015433935.1 or WP_041656565.1

116. Lysophospholipase L2 (2-acylglycerophosphoethanolamine, n-C18:1)
   2-Acyl-sn-glycero-3-phosphoethanolamine (n-C18:1) + H2O -> Sn-Glycero-3-phosphoethanolamine + H+ + Octadecenoate (n-C18:1)  (cytosol)
   Genes: WP_015433935.1

117. Lysophospholipase L2 (2-acylglycerophosphoglycerol, n-C12:0)
   2-Acyl-sn-glycero-3-phosphoglycerol (n-C12:0) + H2O -> Dodecanoate (n-C12:0) + Glycerophosphoglycerol + H+  (cytosol)
   Genes: WP_015433935.1

118. Glycerophosphodiester phosphodiesterase (Glycerophosphoglycerol), EC 3.1.4.46
   Glycerophosphoglycerol + H2O -> Glycerol + Glycerol 3-phosphate + H+  (cytosol)
   Genes: WP_015434764.1

119. Lysophospholipase L2 (2-acylglycerophosphoglycerol, n-C14:0)
   2-Acyl-sn-glycero-3-phosphoglycerol (n-C14:0) + H2O -> Glycerophosphoglycerol + H+ + Tetradecanoate (n-C14:0)  (cytosol)
   Genes: WP_015433935.1

120. Lysophospholipase L2 (2-acylglycerophosphoglycerol, n-C14:1)
   2-Acyl-sn-glycero-3-phosphoglycerol (n-C14:1) + H2O -> Glycerophosphoglycerol + H+ + Tetradecenoate (n-C14:1)  (cytosol)
   Genes: WP_015433935.1

121. Lysophospholipase L2 (2-acylglycerophosphoglycerol, n-C16:0)
   2-Acyl-sn-glycero-3-phosphoglycerol (n-C16:0) + H2O -> Glycerophosphoglycerol + H+ + Hexadecanoate (n-C16:0)  (cytosol)
   Genes: WP_015433935.1

122. Lysophospholipase L2 (2-acylglycerophosphoglycerol, n-C16:1)
   2-Acyl-sn-glycero-3-phosphoglycerol (n-C16:1) + H2O -> Glycerophosphoglycerol + H+ + Hexadecenoate (n-C16:1)  (cytosol)
   Genes: WP_015433935.1

123. Lysophospholipase L2 (2-acylglycerophosphoglycerol, n-C18:0)
   2-Acyl-sn-glycero-3-phosphoglycerol (n-C18:0) + H2O -> Glycerophosphoglycerol + H+ + Octadecanoate (n-C18:0)  (cytosol)
   Genes: WP_015433935.1

124. Lysophospholipase L2 (2-acylglycerophosphoglycerol, n-C18:1)
   2-Acyl-sn-glycero-3-phosphoglycerol (n-C18:1) + H2O -> Glycerophosphoglycerol + H+ + Octadecenoate (n-C18:1)  (cytosol)
   Genes: WP_015433935.1

125. Phosphatidylglycerol phosphate phosphatase (periplasm, n-C14:0), EC 3.1.3.27
   H2O + Phosphatidylglycerophosphate (didodecanoyl, n-C12:0) -> Phosphatidylglycerol (didodecanoyl, n-C12:0) + Phosphate  (periplasm)
   Genes: WP_015437897.1

126. Cardiolipin synthase (periplasmic, n-C12:0)
   2 Phosphatidylglycerol (didodecanoyl, n-C12:0) <-> Cardiolipin (tetradodecanoyl, n-C12:0) + Glycerol  (periplasm)
   Genes: WP_015434331.1 or WP_156822107.1

127. Cardiolipin hydrolase (periplasm, n-C12:0)
   Cardiolipin (tetradodecanoyl, n-C12:0) + H2O -> H+ + 1,2-didodecanoyl-sn-glycerol 3-phosphate + Phosphatidylglycerol (didodecanoyl, n-C12:0)  (periplasm)

128. Phospholipase A1 (phosphatidate, n-C12:0) (periplasm), EC 3.1.1.32
   H2O + 1,2-didodecanoyl-sn-glycerol 3-phosphate -> 2-dodecanoyl-sn-glycerol 3-phosphate + Dodecanoate (n-C12:0)  (periplasm)

129. Phospholipase A1 (phosphatidylglycerol, n-C12:0) (periplasm)
   H2O + Phosphatidylglycerol (didodecanoyl, n-C12:0) -> 2-Acyl-sn-glycero-3-phosphoglycerol (n-C12:0) + Dodecanoate (n-C12:0) + H+  (periplasm)

130. Phospholipase A2 (phosphatidylglycerol, n-C12:0) (periplasm)
   H2O + Phosphatidylglycerol (didodecanoyl, n-C12:0) -> 1-Acyl-sn-glycero-3-phosphoglycerol (n-C12:0) + Dodecanoate (n-C12:0) + H+  (periplasm)

131. Lysophospholipase L1 (2-acylglycerophosphoglycerol, n-C12:0) (periplasm)
   1-Acyl-sn-glycero-3-phosphoglycerol (n-C12:0) + H2O -> Dodecanoate (n-C12:0) + Glycerophosphoglycerol + H+  (periplasm)
   Genes: WP_041657199.1

132. Cardiolipin synthase (periplasmic, n-C14:0)
   2 Phosphatidylglycerol (ditetradecanoyl, n-C14:0) <-> Cardiolipin (tetratetradecanoyl, n-C14:0) + Glycerol  (periplasm)
   Genes: WP_015434331.1 or WP_156822107.1

133. Cardiolipin hydrolase (periplasm, n-C14:0)
   Cardiolipin (tetratetradecanoyl, n-C14:0) + H2O -> H+ + 1,2-ditetradecanoyl-sn-glycerol 3-phosphate + Phosphatidylglycerol (ditetradecanoyl, n-C14:0)  (periplasm)

134. Phospholipase A1 (phosphatidate, n-C14:0) (periplasm), EC 3.1.1.32
   H2O + 1,2-ditetradecanoyl-sn-glycerol 3-phosphate -> 2-tetradecanoyl-sn-glycerol 3-phosphate + Tetradecanoate (n-C14:0)  (periplasm)

135. Phospholipase A1 (phosphatidylglycerol, n-C14:0) (periplasm)
   H2O + Phosphatidylglycerol (ditetradecanoyl, n-C14:0) -> 2-Acyl-sn-glycero-3-phosphoglycerol (n-C14:0) + H+ + Tetradecanoate (n-C14:0)  (periplasm)

136. Cardiolipin synthase (periplasmic, n-C14:1)
   2 Phosphatidylglycerol (ditetradec-7-enoyl, n-C14:1) <-> Cardiolipin (tetratetradec-7-enoyl, n-C14:1) + Glycerol  (periplasm)
   Genes: WP_015434331.1 or WP_156822107.1

137. Cardiolipin hydrolase (periplasm, n-C14:1)
   Cardiolipin (tetratetradec-7-enoyl, n-C14:1) + H2O -> H+ + 1,2-ditetradec-7-enoyl-sn-glycerol 3-phosphate + Phosphatidylglycerol (ditetradec-7-enoyl, n-C14:1)  (periplasm)

138. Phospholipase A1 (phosphatidate, n-C14:1) (periplasm), EC 3.1.1.32
   H2O + 1,2-ditetradec-7-enoyl-sn-glycerol 3-phosphate -> 2-tetradec-7-enoyl-sn-glycerol 3-phosphate + Tetradecenoate (n-C14:1)  (periplasm)

139. Phospholipase A1 (phosphatidylglycerol, n-C14:1) (periplasm)
   H2O + Phosphatidylglycerol (ditetradec-7-enoyl, n-C14:1) -> 2-Acyl-sn-glycero-3-phosphoglycerol (n-C14:1) + H+ + Tetradecenoate (n-C14:1)  (periplasm)

140. Cardiolipin synthase (periplasmic, n-C16:0)
   2 Phosphatidylglycerol (dihexadecanoyl, n-C16:0) <-> Cardiolipin (tetrahexadecanoyl, n-C16:0) + Glycerol  (periplasm)
   Genes: WP_015434331.1 or WP_156822107.1

141. Cardiolipin hydrolase (periplasm, n-C16:0)
   Cardiolipin (tetrahexadecanoyl, n-C16:0) + H2O -> H+ + 1,2-dihexadecanoyl-sn-glycerol 3-phosphate + Phosphatidylglycerol (dihexadecanoyl, n-C16:0)  (periplasm)

142. Phospholipase A1 (phosphatidate, n-C16:0) (periplasm), EC 3.1.1.32
   H2O + 1,2-dihexadecanoyl-sn-glycerol 3-phosphate -> 2-hexadecanoyl-sn-glycerol 3-phosphate + Hexadecanoate (n-C16:0)  (periplasm)

143. Phospholipase A1 (phosphatidylglycerol, n-C16:0) (periplasm)
   H2O + Phosphatidylglycerol (dihexadecanoyl, n-C16:0) -> 2-Acyl-sn-glycero-3-phosphoglycerol (n-C16:0) + H+ + Hexadecanoate (n-C16:0)  (periplasm)

144. Cardiolipin synthase (periplasmic, n-C16:1)
   2 Phosphatidylglycerol (dihexadec-9-enoyl, n-C16:1) <-> Cardiolipin (tetrahexadec-9-enoyl, n-C16:1) + Glycerol  (periplasm)
   Genes: WP_015434331.1 or WP_156822107.1

145. Cardiolipin hydrolase (periplasm, n-C16:1)
   Cardiolipin (tetrahexadec-9-enoyl, n-C16:1) + H2O -> H+ + 1,2-dihexadec-9-enoyl-sn-glycerol 3-phosphate + Phosphatidylglycerol (dihexadec-9-enoyl, n-C16:1)  (periplasm)

146. Phospholipase A1 (phosphatidate, n-C16:1) (periplasm)
   H2O + 1,2-dihexadec-9-enoyl-sn-glycerol 3-phosphate -> 2-hexadec-9-enoyl-sn-glycerol 3-phosphate + Hexadecenoate (n-C16:1)  (periplasm)

147. Phospholipase A1 (phosphatidylglycerol, n-C16:1) (periplasm)
   H2O + Phosphatidylglycerol (dihexadec-9-enoyl, n-C16:1) -> 2-Acyl-sn-glycero-3-phosphoglycerol (n-C16:1) + H+ + Hexadecenoate (n-C16:1)  (periplasm)

148. Cardiolipin synthase (periplasmic, n-C18:0)
   2 Phosphatidylglycerol (dioctadecanoyl, n-C18:0) <-> Cardiolipin (tetraoctadecanoyl, n-C18:0) + Glycerol  (periplasm)
   Genes: WP_015434331.1 or WP_156822107.1

149. Cardiolipin hydrolase (periplasm, n-C18:0)
   Cardiolipin (tetraoctadecanoyl, n-C18:0) + H2O -> H+ + 1,2-dioctadecanoyl-sn-glycerol 3-phosphate + Phosphatidylglycerol (dioctadecanoyl, n-C18:0)  (periplasm)

150. Phospholipase A1 (phosphatidate, n-C18:0) (periplasm), EC 3.1.1.32
   H2O + 1,2-dioctadecanoyl-sn-glycerol 3-phosphate -> 2-octadecanoyl-sn-glycerol 3-phosphate + Octadecanoate (n-C18:0)  (periplasm)

151. Phospholipase A1 (phosphatidylglycerol, n-C18:0) (periplasm)
   H2O + Phosphatidylglycerol (dioctadecanoyl, n-C18:0) -> 2-Acyl-sn-glycero-3-phosphoglycerol (n-C18:0) + H+ + Octadecanoate (n-C18:0)  (periplasm)

152. Cardiolipin synthase (periplasmic, n-C18:1)
   2 Phosphatidylglycerol (dioctadec-11-enoyl, n-C18:1) <-> Cardiolipin (tetraoctadec-11-enoyl, n-C18:1) + Glycerol  (periplasm)
   Genes: WP_015434331.1 or WP_156822107.1

153. Cardiolipin hydrolase (periplasm, n-C18:1)
   Cardiolipin (tetraoctadec-11-enoyl, n-C18:1) + H2O -> H+ + 1,2-dioctadec-11-enoyl-sn-glycerol 3-phosphate + Phosphatidylglycerol (dioctadec-11-enoyl, n-C18:1)  (periplasm)

154. Phospholipase A1 (phosphatidate, n-C18:1) (periplasm)
   H2O + 1,2-dioctadec-11-enoyl-sn-glycerol 3-phosphate -> 2-octadec-11-enoyl-sn-glycerol 3-phosphate + Octadecenoate (n-C18:1)  (periplasm)

155. Phospholipase A2 (phosphatidate, n-C18:1) (periplasm)
   H2O + 1,2-dioctadec-11-enoyl-sn-glycerol 3-phosphate -> 1-octadec-11-enoyl-sn-glycerol 3-phosphate + H+ + Octadecenoate (n-C18:1)  (periplasm)

156. Lysophospholipase L1 (2-acylglycerophosphotidate, n-C18:1) (periplasm)
   1-octadec-11-enoyl-sn-glycerol 3-phosphate + H2O -> Glycerol 3-phosphate + H+ + Octadecenoate (n-C18:1)  (periplasm)
   Genes: WP_041657199.1

157. Phospholipase A1 (phosphatidylglycerol, n-C18:1) (periplasm)
   H2O + Phosphatidylglycerol (dioctadec-11-enoyl, n-C18:1) -> 2-Acyl-sn-glycero-3-phosphoglycerol (n-C18:1) + H+ + Octadecenoate (n-C18:1)  (periplasm)

158. Phosphatidylglycerol phosphate phosphatase (periplasm, n-C14:0)
   H2O + Phosphatidylglycerophosphate (ditetradecanoyl, n-C14:0) -> Phosphatidylglycerol (ditetradecanoyl, n-C14:0) + Phosphate  (periplasm)
   Genes: WP_015437897.1

159. Phosphatidylglycerol phosphate phosphatase (periplasm, n-C14:1)
   H2O + Phosphatidylglycerophosphate (ditetradec-7-enoyl, n-C14:1) -> Phosphatidylglycerol (ditetradec-7-enoyl, n-C14:1) + Phosphate  (periplasm)
   Genes: WP_015437897.1

160. Phosphatidylglycerol phosphate phosphatase (periplasm, n-C16:0), EC 3.1.3.27
   H2O + Phosphatidylglycerophosphate (dihexadecanoyl, n-C16:0) -> Phosphatidylglycerol (dihexadecanoyl, n-C16:0) + Phosphate  (periplasm)
   Genes: WP_015437897.1

161. Phosphatidylglycerol phosphate phosphatase (periplasm, n-C16:1), EC 3.1.3.27
   H2O + Phosphatidylglycerophosphate (dihexadec-9-enoyl, n-C16:1) -> Phosphatidylglycerol (dihexadec-9-enoyl, n-C16:1) + Phosphate  (periplasm)
   Genes: WP_015437897.1

162. Phosphatidylglycerol phosphate phosphatase (periplasm, n-C18:0), EC 3.1.3.27
   H2O + Phosphatidylglycerophosphate (dioctadecanoyl, n-C18:0) -> Phosphatidylglycerol (dioctadecanoyl, n-C18:0) + Phosphate  (periplasm)
   Genes: WP_015437897.1

163. Phosphatidylglycerol phosphate phosphatase (periplasm, n-C18:1), EC 3.1.3.27
   H2O + Phosphatidylglycerophosphate (dioctadec-11-enoyl, n-C18:1) -> Phosphatidylglycerol (dioctadec-11-enoyl, n-C18:1) + Phosphate  (periplasm)
   Genes: WP_015437897.1

164. Phospholipase A1 (phosphatidylethanolamine, n-C12:0) (periplasm)
   H2O + Phosphatidylethanolamine (didodecanoyl, n-C12:0) -> 2-Acyl-sn-glycero-3-phosphoethanolamine (n-C12:0) + Dodecanoate (n-C12:0) + H+  (periplasm)

165. Phospholipase A1 (phosphatidylethanolamine, n-C14:0) (periplasm)
   H2O + Phosphatidylethanolamine (ditetradecanoyl, n-C14:0) -> 2-Acyl-sn-glycero-3-phosphoethanolamine (n-C14:0) + H+ + Tetradecanoate (n-C14:0)  (periplasm)

166. Phospholipase A1 (phosphatidylethanolamine, n-C14:1) (periplasm)
   H2O + Phosphatidylethanolamine (ditetradec-7-enoyl, n-C14:1) -> 2-Acyl-sn-glycero-3-phosphoethanolamine (n-C14:1) + H+ + Tetradecenoate (n-C14:1)  (periplasm)

167. Phospholipase A1 (phosphatidylethanolamine, n-C16:0) (periplasm), EC 3.1.1.32
   H2O + Phosphatidylethanolamine (dihexadecanoyl, n-C16:0) -> 2-Acyl-sn-glycero-3-phosphoethanolamine (n-C16:0) + H+ + Hexadecanoate (n-C16:0)  (periplasm)

168. Phospholipase A1 (phosphatidylethanolamine, n-C16:1) (periplasm)
   H2O + Phosphatidylethanolamine (dihexadec-9enoyl, n-C16:1) -> 2-Acyl-sn-glycero-3-phosphoethanolamine (n-C16:1) + H+ + Hexadecenoate (n-C16:1)  (periplasm)

169. Phospholipase A1 (phosphatidylethanolamine, n-C18:0) (periplasm), EC 3.1.1.32
   H2O + Phosphatidylethanolamine (dioctadecanoyl, n-C18:0) -> 2-Acyl-sn-glycero-3-phosphoethanolamine (n-C18:0) + H+ + Octadecanoate (n-C18:0)  (periplasm)

170. Phospholipase A1 (phosphatidylethanolamine, n-C18:1) (periplasm)
   H2O + Phosphatidylethanolamine (dioctadec-11-enoyl, n-C18:1) -> 2-Acyl-sn-glycero-3-phosphoethanolamine (n-C18:1) + H+ + Octadecenoate (n-C18:1)  (periplasm)

171. Phospholipase A2 (phosphatidylethanolamine, n-C16:0) (periplasm)
   H2O + Phosphatidylethanolamine (dihexadecanoyl, n-C16:0) -> 1-Acyl-sn-glycero-3-phosphoethanolamine (n-C16:0) + H+ + Hexadecanoate (n-C16:0)  (periplasm)

172. Lysophospholipase L1 (2-acylglycerophosphoethanolamine, n-C16:0) (periplasm)
   1-Acyl-sn-glycero-3-phosphoethanolamine (n-C16:0) + H2O -> Sn-Glycero-3-phosphoethanolamine + H+ + Hexadecanoate (n-C16:0)  (periplasm)
   Genes: WP_041657199.1